One subsystem of Proteus_mirabilis_HI4320_SEED_model (emmamglass/reconstructor), a genome-scale metabolic model of Proteus mirabilis HI4320: 7 reactions and 4 genes.
The model file names no subsystems; reactions are grouped by the subsystem or pathway that their identifiers have in BiGG, VMH, KEGG or MetaCyc, so a group may be only a fragment of its pathway.

reaction | equation | compartment | EC | gene rule | PMID
UDP N acetylmuramoyl L alanyl D glutamate L lysine gamma ligase ADP forming | ATP + L-Lysine + UDP-N-acetylmuramoyl-L-alanyl-D-glutamate <=> ADP + Phosphate + H+ + UDP-N-acetylmuramoyl-L-alanyl-D-glutamyl-L-lysine | cytosol_0 | 6.3.2.7 | fig|529507.6.peg.1978 | -
Undecaprenyl-diphosphate phosphohydrolase | H2O + Bactoprenyl diphosphate => 2 H+ + Undecaprenylphosphate + Phosphate | cytosol_0 | 3.6.1.27 | unknown gene | -
UDPMurAcoyl L Ala D gamma Glu L Lys D Ala D Ala undecaprenyl phosphate phospho N acetylmuramoyl pentapeptide transferase | Undecaprenylphosphate + UDPMurAc(oyl-L-Ala-D-gamma-Glu-L-Lys-D-Ala-D-Ala) <=> UMP + MurAc(oyl-L-Ala-D-gamma-Glu-L-Lys-D-Ala-D-Ala)-diphospho- undecaprenol | cytosol_0 | 2.7.8.13 | fig|529507.6.peg.2023 | -
UDP N acetylmuramoyl L alanyl gamma D glutamyl meso 2 6 diaminopimeloyl D alanyl D alanine undecaprenyl phosphate phospho N acetylmuramoyl pentapeptide transferase | Undecaprenylphosphate + UDP-N-acetylmuramoyl-L-alanyl-D-glutamyl-6-carboxy-L-lysyl-D-alanyl- D-alanine <=> UMP + Undecaprenyl-diphospho-N-acetylmuramoyl-L-alanyl-D-glutamyl-meso-2-6-diaminopimeloyl-D-alanyl-D-alanine | cytosol_0 | 2.7.8.13 | fig|529507.6.peg.2023 | -
UDP N acetyl D glucosamine undecaprenyl diphospho N acetylmuramoyl L alanyl gamma D glutamyl meso 2 6 diaminopimeloyl D alanyl D alanine 4 beta N acetylglucosaminlytransferase | UDP-N-acetylglucosamine + Undecaprenyl-diphospho-N-acetylmuramoyl-L-alanyl-D-glutamyl-meso-2-6-diaminopimeloyl-D-alanyl-D-alanine <=> UDP + Undecaprenyl-diphospho-N-acetylmuramoyl--N-acetylglucosamine-L-ala-D-glu-meso-2-6-diaminopimeloyl-D-ala-D-ala | cytosol_0 | 2.4.1.227 | fig|529507.6.peg.2020 | -
UDP N acetyl D glucosamine N acetyl alpha D muramyloyl L Ala gamma D Glu L Lys D Ala D Ala diphosphoundecaprenol 4 beta N acetylglucosaminlytransferase | UDP-N-acetylglucosamine + MurAc(oyl-L-Ala-D-gamma-Glu-L-Lys-D-Ala-D-Ala)-diphospho- undecaprenol <=> UDP + Undecaprenyl-diphospho-N-acetylmuramoyl-(N-acetylglucosamine)-L-alanyl-gamma-D-glutamyl-L-lysyl-D-alanyl-D-alanine | cytosol_0 | 2.4.1.227 | fig|529507.6.peg.2020 | -
Undecaprenyl diphospho N acetylmuramoyl N acetylglucosamine L alanyl gamma D glutamyl L lysyl D alanyl D alanine ammonia ligase ADP forming | ATP + NH3 + Undecaprenyl-diphospho-N-acetylmuramoyl-(N-acetylglucosamine)-L-alanyl-gamma-D-glutamyl-L-lysyl-D-alanyl-D-alanine => ADP + Phosphate + H+ + Undecaprenyl-diphospho-N-acetylmuramoyl-(N-acetylglucosamine)-L-alanyl-D-isoglutaminyl-L-lysyl-D-alanyl-D-alanine | cytosol_0 | 6.3.5.- | fig|529507.6.peg.2813 | -

Genes: fig|529507.6.peg.2020, fig|529507.6.peg.2023, fig|529507.6.peg.1978, fig|529507.6.peg.2813

Subsystem: Peptidoglycan biosynthesis